One subsystem of Lactobacillus apodemi DSM 16634 = JCM 16172 (Tjmoutinho/Lactobacillus), a genome-scale metabolic model of Ligilactobacillus apodemi DSM 16634 = JCM 16172: 9 reactions and 6 genes.
The model file names no subsystems; reactions are grouped by the subsystem or pathway that their identifiers have in BiGG, VMH, KEGG or MetaCyc, so a group may be only a fragment of its pathway.

1. ATP:L-glutamate 5-phosphotransferase, EC 2.7.2.11
   ATP + L-Glutamate <=> ADP + L-Glutamyl 5-phosphate  (cytosol)
   Genes: 1423724_._4_._peg_._1892

2. L-glutamate-5-semialdehyde:NADP+ 5-oxidoreductase (phosphorylating), EC 1.2.1.41
   NADPH + H+ + L-Glutamyl 5-phosphate => NADP + Phosphate + L-Glutamate5-semialdehyde  (cytosol)
   Genes: 1423724_._4_._peg_._1893

3. L-glutamate 5-semialdehyde dehydratase (spontaneous)
   L-Glutamate5-semialdehyde => H2O + H+ + 1-Pyrroline-5-carboxylate  (cytosol)

4. L-Proline:NADP+ 5-oxidoreductase, EC 1.5.1.2
   NADP + L-Proline <=> NADPH + 2 H+ + 1-Pyrroline-5-carboxylate  (cytosol)
   Genes: 1423724_._4_._peg_._125

5. L-Proline:NAD+ 5-oxidoreductase, EC 1.5.1.2
   NAD + L-Proline <=> NADH + 2 H+ + 1-Pyrroline-5-carboxylate  (cytosol)
   Genes: 1423724_._4_._peg_._125

6. L-ornithine carboxy-lyase (putrescine-forming), EC 4.1.1.17
   Ornithine + H+ => CO2 + Putrescine  (cytosol)
   Genes: 1423724_._4_._peg_._359 or 1423724_._4_._peg_._1141

7. gamma-glutamyl-gamma aminobutyric acid dehydrogenase, EC 1.2.1.-
   H2O + NADP + gamma-glutamyl-gamma-butyraldehyde => NADPH + 2 H+ + gamma-Glutamyl-GABA  (cytosol)
   Genes: 1423724_._4_._peg_._1146

8. 4-aminobutanal:NAD+ 1-oxidoreductase, EC 1.2.1.-, 1.2.1.19, 1.2.1.3
   H2O + NAD + 4-Aminobutanal => NADH + 2 H+ + GABA  (cytosol)
   Genes: 1423724_._4_._peg_._1146

9. rxn05126, EC 1.2.1.-
   H2O + NAD + gamma-glutamyl-gamma-butyraldehyde => NADH + 2 H+ + gamma-Glutamyl-GABA  (cytosol)
   Genes: 1423724_._4_._peg_._1146

Genes: 1423724_._4_._peg_._1892, 1423724_._4_._peg_._359, 1423724_._4_._peg_._1141, 1423724_._4_._peg_._1146, 1423724_._4_._peg_._125, 1423724_._4_._peg_._1893

Subsystem: Arginine and proline metabolism